Pathway: Glutathione metabolism - Streptococcus agalactiae 2-22 (serotype Ib)
KEGG pathway sagl00480
Organism: Streptococcus agalactiae 2-22 (serotype Ib) (Prokaryotes > Bacteria > Bacilli > Streptococcus)
Genes are placed on KEGG's reference pathway by orthology. The organism may not use every step.
Class: Metabolism > Metabolism of other amino acids

[Reactions]
- L-Glutamate => gamma-L-Glutamyl-L-cysteine. ATP + L-Glutamate + L-Cysteine <=> ADP + Orthophosphate + gamma-L-Glutamyl-L-cysteine (R00894, EC 6.3.2.2). Catalysed by glutamate---cysteine ligase / glutathione synthase: GBS222_1541.
- gamma-L-Glutamyl-L-cysteine => Glutathione. ATP + gamma-L-Glutamyl-L-cysteine + Glycine <=> ADP + Orthophosphate + Glutathione (R00497, EC 6.3.2.3). Catalysed by glutamate---cysteine ligase / glutathione synthase: GBS222_1541.
- NADPH + Glutathione disulfide => NADP+ + Glutathione. 2 Glutathione + NADP+ <=> Glutathione disulfide + NADPH + H+ (R00115, EC 1.8.1.7). Catalysed by glutathione reductase (NADPH): gor (GBS222_1128).
- Cys-Gly => Glycine + L-Cysteine. Cys-Gly + H2O <=> L-Cysteine + Glycine (R00899, EC 3.4.11.2). Catalysed by aminopeptidase N: pepN (GBS222_0829).
- R-S-Cysteinylglycine => S-Substituted L-cysteine + Glycine. R-S-Cysteinylglycine + H2O <=> S-Substituted L-cysteine + Glycine (R04951, EC 3.4.11.2). Catalysed by aminopeptidase N: pepN.
